Glycosphingolipid biosynthesis - lacto and neolacto series in an organism or community that the file does not name
Subsystem of rk_A_aegypti (natJimenez/eukaryo_methods), a genome-scale metabolic model of an organism or community that the file does not name. It holds 4 reactions and 24 genes.
The model file names no subsystems; reactions are grouped by the subsystem or pathway that their identifiers have in BiGG, VMH, KEGG or MetaCyc, so a group may be only a fragment of its pathway.

1. MNXR148766, EC 2.4.1.206
   Lactosylceramide (G00092) + UDP-N-acetyl-D-glucosamine ⇌ Lc3Cer + UDP (G10619)  (system)
   Genes: XP_021707823.1 or XP_021707832.1 or XP_021707834.1 or XP_021697855.1 or XP_021697856.1 or XP_021697857.1 or XP_021697858.1 or XP_021697859.1 or XP_021697860.1 or XP_021697862.1 or XP_021705783.1 or XP_021712637.1 or XP_021712638.1 or XP_021712639.1
   Note: Included by getKEGGModelForOrganism (using HMMs)

2. MNXR153074, EC 2.4.1.275, 2.4.1.-
   Lc3Cer + UDP-D-galactose ⇌ Paragloboside + UDP (G10619)  (system)
   Genes: XP_021707280.1 or XP_021707281.1 or XP_021707282.1 or XP_021703090.1 or XP_021703091.1
   Note: Included by getKEGGModelForOrganism (using HMMs)

3. MNXR153070, EC 2.4.1.86
   Lc3Cer + UDP-D-galactose ⇌ Lc4Cer + UDP (G10619)  (system)
   Genes: XP_021707823.1 or XP_021707832.1 or XP_021707834.1 or XP_021710734.1 or XP_021710736.1 or XP_021697855.1 or XP_021697856.1 or XP_021697857.1 or XP_021697858.1 or XP_021697859.1 or XP_021697860.1 or XP_021697862.1 or XP_021705783.1 or XP_021712637.1 or XP_021712638.1 or XP_021712639.1 or XP_021710629.1 or XP_001651839.1 or XP_021710630.1
   Note: Included by getKEGGModelForOrganism (using HMMs)

4. MNXR109996, EC 2.4.1.-
   nLc5Cer (G00066) + UDP-D-galactose ⇌ nLc6Cer + UDP (G10619)  (system)
   Genes: XP_021707280.1 or XP_021707281.1 or XP_021707282.1 or XP_021703090.1 or XP_021703091.1
   Note: Included by getKEGGModelForOrganism (using HMMs)